Valine, leucine and isoleucine degradation in Mycoplasma penetrans (strain HF-2)
Subsystem of Path2Models BMID000000141275, a genome-scale metabolic model of Mycoplasma penetrans (strain HF-2). It holds 7 reactions and 7 genes.
The model assigns no subsystems; reactions are grouped by the KEGG pathway of their KEGG reaction, so a group may be only a fragment of its pathway. Arrows are two-way because the pipeline did not curate directions.

1. R07603, EC 1.2.4.4
   2 H(+) + (S)-3-methyl-2-oxovalerate + Thiamine diphosphate <=> CO(2) + 2-Methyl-1-hydroxybutyl-TPP  (intracellular)
   Genes: MYPE5110

2. R07604, EC 1.2.4.4
   H(+) + [Dihydrolipoyllysine-residue (2-methylpropanoyl)transferase] S-(2-methylbutanoyl)dihydrolipoyllysine + Thiamine diphosphate <=> 2-Methyl-1-hydroxybutyl-TPP + Enzyme N6-(lipoyl)lysine  (intracellular)
   Genes: MYPE5110

3. enzyme N6-(dihydrolipoyl)lysine:NAD+ oxidoreductase, EC 1.8.1.4
   H(+) + NADH(2-) + Enzyme N6-(lipoyl)lysine <=> dihydrolipoylprotein + NAD(+)  (intracellular)
   Genes: MYPE5110 or MYPE5080 or MYPE5090 or MYPE5100

4. (S)-2-methylbutanoyl-CoA:enzyme N6-(dihydrolipoyl)lysine S-(2-methylbutanoyl)transferase, EC 2.3.1.168
   dihydrolipoylprotein + 2-methylbutanoyl-CoA <=> CoA + [Dihydrolipoyllysine-residue (2-methylpropanoyl)transferase] S-(2-methylbutanoyl)dihydrolipoyllysine  (intracellular)
   Genes: MYPE5110

5. (S)-Methylmalonate semialdehyde:NAD+ oxidoreductase, EC 1.2.1.3
   H2O + NAD(+) + (S)-methylmalonate semialdehyde <=> 2 H(+) + NADH(2-) + methylmalonate(2-)  (intracellular)
   Genes: MYPE3920

6. 3-Hydroxy-2-methylpropanoate:NAD+ oxidoreductase, EC 1.1.1.31, 1.1.1.35
   3-hydroxy-2-isobutyrate + NAD(+) <=> H(+) + NADH(2-) + (S)-methylmalonate semialdehyde  (intracellular)
   Genes: MYPE3160 or MetaCyc_GJBP_330_MONOMER

7. L-Valine:2-oxoglutarate aminotransferase, EC 2.6.1.42, 2.6.1.6
   3-methyl-2-oxobutanoate + L-glutamate <=> L-valine zwitterion + 2-oxoglutarate  (intracellular)

Genes: MYPE5110, MYPE5080, MYPE5090, MYPE5100, MYPE3920, MYPE3160, MetaCyc_GJBP_330_MONOMER